AGORA2 Prevotella bryantii C21a: Thiamine metabolism
Organism: Prevotella bryantii C21a
7 reactions and 13 genes.
Reactions are grouped by the subsystem they have in other AGORA2 strains.

reaction | equation | compartment | EC | gene rule | PMID
4-amino-5-hydroxymethyl-2-methylpyrimidine synthetase | 5-amino-1-(5-phospho-D-ribosyl)imidazole + H2O → 4-Amino-5-hydroxymethyl-2-methylpyrimidine + glycolaldehyde + 0.5 O2 + phosphate | cytoplasm | - | g.208709.CDS.2251 | -
hydroxymethylpyrimidine kinase (ATP) | 4-Amino-5-hydroxymethyl-2-methylpyrimidine + ATP → 4-Amino-2-methyl-5-phosphomethylpyrimidine + ADP + H+ | cytoplasm | 2.7.1.49 | g.208709.CDS.2370 | -
phosphomethylpyrimidine kinase | 4-Amino-2-methyl-5-phosphomethylpyrimidine + ATP → 2-Methyl-4-amino-5-hydroxymethylpyrimidine diphosphate + ADP | cytoplasm | 2.7.4.7 | g.208709.CDS.2370 or g.208709.CDS.51 | -
thiamine-phosphate diphosphorylase | 2-Methyl-4-amino-5-hydroxymethylpyrimidine diphosphate + 4-Methyl-5-(2-phosphoethyl)-thiazole + H+ → Diphosphate + Thiamin monophosphate | cytoplasm | 2.5.1.3 | g.208709.CDS.2129 or g.208709.CDS.2453 or g.208709.CDS.1775 | -
thiamine-phosphate kinase | ATP + Thiamin monophosphate → ADP + Thiamine diphosphate | cytoplasm | 2.7.4.16 | g.208709.CDS.646 | -
thiazole phosphate synthesis | ATP + L-cysteine + 1-deoxy-D-xylulose 5-phosphate + L-tyrosine → 4-Hydroxy-benzyl alcohol + 4-Methyl-5-(2-phosphoethyl)-thiazole + L-alanine + AMP + CO2 + H2O + H+ + Diphosphate | cytoplasm | - | (g.208709.CDS.1653 or g.208709.CDS.1222 or g.208709.CDS.245) and unknown genes and g.208709.CDS.2501 and g.208709.CDS.2359 | -
Thiamin Pyrophosphokinase (Ec 2.7.6.2) | ATP + Thiamin → AMP + H+ + Thiamine diphosphate | cytoplasm | 2.7.6.2 | g.208709.CDS.1128 | -

Genes: g.208709.CDS.2251, g.208709.CDS.2370, g.208709.CDS.51, g.208709.CDS.1653, g.208709.CDS.1222, g.208709.CDS.245, g.208709.CDS.2501, g.208709.CDS.2359, g.208709.CDS.1128, g.208709.CDS.646, g.208709.CDS.2129, g.208709.CDS.2453, g.208709.CDS.1775